A KEGG organism pathway
Organism: Aeromonas hydrophila ML09-119 (Prokaryotes > Bacteria > other Gammaproteobacteria > Aeromonas) (part 1 of 2)
Projected from a reference pathway through KEGG orthologs, so not all of it need apply to this organism.

Reaction sequence 1
(1) D-Fructose 6-phosphate + D-Glyceraldehyde 3-phosphate <=> D-Erythrose 4-phosphate + D-Xylulose 5-phosphate (R01067, EC 2.2.1.1). Catalysed by transketolase: AHML_16815.
(2) D-Erythrose 4-phosphate + D-Fructose 6-phosphate <=> Sedoheptulose 7-phosphate + D-Glyceraldehyde 3-phosphate. Sedoheptulose 7-phosphate + D-Glyceraldehyde 3-phosphate <=> D-Erythrose 4-phosphate + D-Fructose 6-phosphate (R08575, EC 2.2.1.2). Catalysed by transaldolase: AHML_16890.
(3) Sedoheptulose 7-phosphate + D-Glyceraldehyde 3-phosphate <=> D-Ribose 5-phosphate + D-Xylulose 5-phosphate (R01641, EC 2.2.1.1). Catalysed by transketolase: AHML_16815.
(4) D-Xylulose 5-phosphate <=> D-Ribulose 5-phosphate. D-Ribulose 5-phosphate <=> D-Xylulose 5-phosphate (R01529, EC 5.1.3.1). Catalysed by ribulose-phosphate 3-epimerase: AHML_17075.
(5) D-Ribulose 5-phosphate <=> D-Ribose 5-phosphate. D-Ribose 5-phosphate <=> D-Ribulose 5-phosphate (R01056, EC 5.3.1.6). Catalysed by ribose 5-phosphate isomerase A: AHML_14480.

Reaction sequence 2 (genes listed for only part of it)
(1) Oxaloacetate + Propanoyl-CoA <=> 2-Methylcitrate. 2-Methylcitrate + CoA <=> Propanoyl-CoA + Oxaloacetate + H2O (R00931, EC 2.3.3.5). Catalysed by 2-methylcitrate synthase: AHML_11605.
(2) 2-Methylcitrate <=> 2-Methyl-trans-aconitate. Reaction R11263. No gene is listed for this step.
(3) 2-Methyl-trans-aconitate <=> (Z)-But-2-ene-1,2,3-tricarboxylate. Reaction R11264. No gene is listed for this step.
- Alternative to steps 2-3: 2-Methylcitrate <=> (Z)-But-2-ene-1,2,3-tricarboxylate. 2-Methylcitrate <=> (Z)-But-2-ene-1,2,3-tricarboxylate + H2O (R04424, EC 4.2.1.79). Catalysed by 2-methylcitrate dehydratase: prpD (AHML_11600).
(4) (Z)-But-2-ene-1,2,3-tricarboxylate <=> (2S,3R)-3-Hydroxybutane-1,2,3-tricarboxylate. (2S,3R)-3-Hydroxybutane-1,2,3-tricarboxylate <=> (Z)-But-2-ene-1,2,3-tricarboxylate + H2O (R04425, EC 4.2.1.99). Catalysed by aconitate hydratase 2 / 2-methylisocitrate dehydratase: AHML_20430.
(5) (2S,3R)-3-Hydroxybutane-1,2,3-tricarboxylate <=> Succinate. (2S,3R)-3-Hydroxybutane-1,2,3-tricarboxylate <=> Pyruvate + Succinate (R00409, EC 4.1.3.30). Catalysed by isocitrate/methylisocitrate lyase: AHML_15180; methylisocitrate lyase: prpB (AHML_11610).
(6) Succinate <=> Fumarate. Quinone + Succinate <=> Hydroquinone + Fumarate (R02164, EC 1.3.5.1). Catalysed by succinate dehydrogenase flavoprotein subunit: sdhA (AHML_10405); succinate dehydrogenase iron-sulfur subunit: AHML_10410; succinate dehydrogenase cytochrome b subunit: sdhC (AHML_10395); succinate dehydrogenase membrane anchor subunit: AHML_10400; succinate dehydrogenase flavoprotein subunit: AHML_17190; succinate dehydrogenase iron-sulfur subunit: AHML_17195; succinate dehydrogenase subunit C: AHML_17200; succinate dehydrogenase subunit D: AHML_17205.
(7) Fumarate <=> (S)-Malate. (S)-Malate <=> Fumarate + H2O (R01082, EC 4.2.1.2). Catalysed by fumarate hydratase, class I: AHML_10795; fumarate hydratase, class II: fumC (AHML_17610).
(8) (S)-Malate <=> Oxaloacetate. (S)-Malate + NAD+ <=> Oxaloacetate + NADH + H+ (R00342, EC 1.1.1.37). Catalysed by malate dehydrogenase: AHML_03385.

Reaction sequence 3
(1) Sulfate <=> Adenylyl sulfate. ATP + Sulfate <=> Diphosphate + Adenylyl sulfate (R00529, EC 2.7.7.4). Catalysed by sulfate adenylyltransferase subunit 1: cysN (AHML_18875); sulfate adenylyltransferase subunit 2: AHML_18880.
(2) Adenylyl sulfate <=> 3'-Phosphoadenylyl sulfate. ATP + Adenylyl sulfate <=> ADP + 3'-Phosphoadenylyl sulfate (R00509, EC 2.7.1.25). Catalysed by adenylylsulfate kinase: AHML_18865.
(3) 3'-Phosphoadenylyl sulfate <=> Sulfite. Thioredoxin + 3'-Phosphoadenylyl sulfate <=> Thioredoxin disulfide + Sulfite + Adenosine 3',5'-bisphosphate (R02021, EC 1.8.4.8). Catalysed by phosphoadenosine phosphosulfate reductase: AHML_18010.
(4) Sulfite <=> Hydrogen sulfide. Hydrogen sulfide + 3 NADP+ + 3 H2O <=> Sulfite + 3 NADPH + 3 H+ (R00858, EC 1.8.1.2). Catalysed by sulfite reductase (NADPH) flavoprotein alpha-component: AHML_18000; sulfite reductase (NADPH) hemoprotein beta-component: AHML_18005; anaerobic sulfite reductase subunit C: AHML_13695; anaerobic sulfite reductase subunit A: AHML_13685; anaerobic sulfite reductase subunit B: AHML_13690.

Reaction sequence 4
(1) Nitrate => Nitrite. Nitrite + Acceptor + H2O <=> Nitrate + Reduced acceptor (R00798, EC 1.7.99.-). Catalysed by assimilatory nitrate reductase catalytic subunit: AHML_18220; nitrate reductase (cytochrome): AHML_08755; nitrate reductase (cytochrome), electron transfer subunit: AHML_08770. Alternatively: 2 Ferrocytochrome + Nitrate <=> 2 Ferricytochrome + Nitrite + H2O (R03071, EC 1.9.6.1). Catalysed by nitrate reductase (cytochrome): AHML_08755.
(2) Nitrite <=> Ammonia. Ammonia + 3 NAD+ + 2 H2O <=> Nitrite + 3 NADH + 3 H+ (R00787, EC 1.7.1.15). Catalysed by nitrite reductase (NADH) large subunit: AHML_18190, AHML_21690; nitrite reductase (NADH) small subunit: AHML_18185, nirD (AHML_21700). Alternatively: Ammonia + 2 H2O + 6 Ferricytochrome c <=> Nitrite + 6 Ferrocytochrome c + 6 H+ (R05712, EC 1.7.2.2). Catalysed by nitrite reductase (cytochrome c-552): nrfA (AHML_10645).

Reaction sequence 5
(1) Acetyl-CoA <=> Acetyl phosphate. Acetyl-CoA + Orthophosphate <=> CoA + Acetyl phosphate (R00230, EC 2.3.1.8). Catalysed by phosphate acetyltransferase: AHML_04510; putative phosphotransacetylase: AHML_07215.
(2) Acetyl phosphate <=> Acetate. ATP + Acetate <=> ADP + Acetyl phosphate (R00315, EC 2.7.2.1). Catalysed by acetate kinase: AHML_04515, AHML_18970.

Reaction sequence 6 (genes listed for only part of it)
(1) CO2 + D-Ribulose 1,5-bisphosphate <=> 3-Phospho-D-glycerate. Reaction R00024. No gene is listed for this step.
(2) 3-Phospho-D-glycerate <=> 3-Phospho-D-glyceroyl phosphate. ATP + 3-Phospho-D-glycerate <=> ADP + 3-Phospho-D-glyceroyl phosphate (R01512, EC 2.7.2.3). Catalysed by phosphoglycerate kinase: pgk (AHML_03985).
(3) 3-Phospho-D-glyceroyl phosphate <=> D-Glyceraldehyde 3-phosphate. D-Glyceraldehyde 3-phosphate + Orthophosphate + NAD+ <=> 3-Phospho-D-glyceroyl phosphate + NADH + H+ (R01061, EC 1.2.1.12). Catalysed by glyceraldehyde 3-phosphate dehydrogenase (phosphorylating): AHML_17960, AHML_19130.
(4) D-Glyceraldehyde 3-phosphate <=> Glycerone phosphate (R01015, EC 5.3.1.1). Catalysed by triosephosphate isomerase (TIM): tpiA (AHML_11020), AHML_17680.
(5) D-Glyceraldehyde 3-phosphate + Glycerone phosphate <=> D-Fructose 1,6-bisphosphate. D-Fructose 1,6-bisphosphate <=> Glycerone phosphate + D-Glyceraldehyde 3-phosphate (R01068, EC 4.1.2.13). Catalysed by fructose-bisphosphate aldolase, class II: AHML_03990.
(6) D-Fructose 1,6-bisphosphate <=> D-Fructose 6-phosphate. D-Fructose 1,6-bisphosphate + H2O <=> D-Fructose 6-phosphate + Orthophosphate (R00762, EC 3.1.3.11). Catalysed by fructose-1,6-bisphosphatase II: glpX (AHML_02390); fructose-1,6-bisphosphatase I: AHML_12895.
(7) D-Fructose 6-phosphate + D-Glyceraldehyde 3-phosphate <=> D-Erythrose 4-phosphate + D-Xylulose 5-phosphate. Reaction R01067 (AHML_16815), as in step 1 of reaction sequence 1.
(8) D-Erythrose 4-phosphate + Glycerone phosphate <=> Sedoheptulose 1,7-bisphosphate. Sedoheptulose 1,7-bisphosphate <=> Glycerone phosphate + D-Erythrose 4-phosphate (R01829, EC 4.1.2.13). Catalysed by fructose-bisphosphate aldolase, class II: AHML_03990.
(9) From the product of step 7: D-Erythrose 4-phosphate + D-Fructose 6-phosphate <=> Sedoheptulose 7-phosphate + D-Glyceraldehyde 3-phosphate. Reaction R08575 (AHML_16890), as in step 2 of reaction sequence 1.
(10) From the product of step 8: Sedoheptulose 1,7-bisphosphate <=> Sedoheptulose 7-phosphate. Reaction R01845. No gene is listed for this step.
(11) Sedoheptulose 7-phosphate + D-Glyceraldehyde 3-phosphate <=> D-Ribose 5-phosphate + D-Xylulose 5-phosphate. Reaction R01641 (AHML_16815), as in step 3 of reaction sequence 1.
(12) D-Ribose 5-phosphate <=> D-Ribulose 5-phosphate. Reaction R01056 (AHML_14480), as in step 5 of reaction sequence 1.
(13) From the product of step 11: D-Xylulose 5-phosphate <=> D-Ribulose 5-phosphate. Reaction R01529 (AHML_17075), as in step 4 of reaction sequence 1.
(14) D-Ribulose 5-phosphate <=> D-Ribulose 1,5-bisphosphate. ATP + D-Ribulose 5-phosphate <=> ADP + D-Ribulose 1,5-bisphosphate (R01523, EC 2.7.1.19). Catalysed by phosphoribulokinase: AHML_05265.

Reaction sequence 7 (genes listed for only part of it)
(1) Acetyl-CoA <=> Pyruvate. 2 Reduced ferredoxin + Acetyl-CoA + CO2 + 2 H+ <=> 2 Oxidized ferredoxin + Pyruvate + CoA (R01196, EC 1.2.7.1). Catalysed by pyruvate-ferredoxin/flavodoxin oxidoreductase: AHML_08315, AHML_17020. Alternatively: Pyruvate + CoA + Oxidized flavodoxin <=> Acetyl-CoA + CO2 + Reduced flavodoxin (R10866, EC 1.2.8.1). Catalysed by pyruvate-ferredoxin/flavodoxin oxidoreductase: AHML_08315, AHML_17020.
(2) Pyruvate <=> Phosphoenolpyruvate. ATP + Pyruvate + H2O <=> AMP + Phosphoenolpyruvate + Orthophosphate (R00199, EC 2.7.9.2). Catalysed by pyruvate, water dikinase: AHML_14280.
(3) Phosphoenolpyruvate <=> Oxaloacetate. Orthophosphate + Oxaloacetate <=> H2O + Phosphoenolpyruvate + CO2 (R00345, EC 4.1.1.31). Catalysed by phosphoenolpyruvate carboxylase: AHML_03030.
(4) Oxaloacetate <=> (S)-Malate. Reaction R00342 (AHML_03385), as in step 8 of reaction sequence 2.
(5) (S)-Malate <=> Fumarate. Reaction R01082 (AHML_10795, fumC), as in step 7 of reaction sequence 2.
(6) Fumarate <=> Succinate. Reaction R02164 (sdhA, AHML_10410, sdhC, AHML_10400, AHML_17190, AHML_17195, AHML_17200, AHML_17205), as in step 6 of reaction sequence 2.
(7) Succinate <=> Succinyl-CoA. ATP + Succinate + CoA <=> ADP + Orthophosphate + Succinyl-CoA (R00405, EC 6.2.1.5). Catalysed by succinyl-CoA synthetase alpha subunit: AHML_10430; succinyl-CoA synthetase beta subunit: sucC (AHML_10425).
(8) Succinyl-CoA <=> 2-Oxoglutarate. Reaction R01197. No gene is listed for this step.
(9) 2-Oxoglutarate <=> Isocitrate. Isocitrate + NADP+ <=> 2-Oxoglutarate + CO2 + NADPH + H+ (R00267, EC 1.1.1.42). Catalysed by isocitrate dehydrogenase: AHML_07765.
(10) Isocitrate <=> cis-Aconitate. Isocitrate <=> cis-Aconitate + H2O (R01900, EC 4.2.1.3). Catalysed by aconitate hydratase 2 / 2-methylisocitrate dehydratase: AHML_20430.
(11) cis-Aconitate <=> Citrate. Citrate <=> cis-Aconitate + H2O (R01325, EC 4.2.1.3). Catalysed by aconitate hydratase 2 / 2-methylisocitrate dehydratase: AHML_20430.
(12) Citrate <=> (3S)-Citryl-CoA. Reaction R01322. No gene is listed for this step.
(13) (3S)-Citryl-CoA <=> Oxaloacetate + Acetyl-CoA. Reaction R00354. No gene is listed for this step.

Reaction sequence 8 (genes listed for only part of it)
(1) beta-D-Glucose 6-phosphate <=> D-Glucono-1,5-lactone 6-phosphate. Reaction R02736 or R10907. No gene is listed for this step.
(2) D-Glucono-1,5-lactone 6-phosphate <=> 6-Phospho-D-gluconate. D-Glucono-1,5-lactone 6-phosphate + H2O <=> 6-Phospho-D-gluconate (R02035, EC 3.1.1.31). Catalysed by 6-phosphogluconolactonase: AHML_16475.
(3) 6-Phospho-D-gluconate <=> D-Ribulose 5-phosphate. Reaction R01528 or R10221. No gene is listed for this step.
(4) D-Ribulose 5-phosphate <=> D-Xylulose 5-phosphate. Reaction R01529 (AHML_17075), as in step 4 of reaction sequence 1.
(5) From the product of step 3: D-Ribulose 5-phosphate <=> D-Ribose 5-phosphate. Reaction R01056 (AHML_14480), as in step 5 of reaction sequence 1.
(6) D-Ribose 5-phosphate + D-Xylulose 5-phosphate <=> Sedoheptulose 7-phosphate + D-Glyceraldehyde 3-phosphate. Reaction R01641 (AHML_16815), as in step 3 of reaction sequence 1.
(7) Sedoheptulose 7-phosphate + D-Glyceraldehyde 3-phosphate <=> D-Erythrose 4-phosphate + D-Fructose 6-phosphate. Reaction R08575 (AHML_16890), as in step 2 of reaction sequence 1.
(8) D-Erythrose 4-phosphate + D-Xylulose 5-phosphate <=> D-Fructose 6-phosphate + D-Glyceraldehyde 3-phosphate. Reaction R01067 (AHML_16815), as in step 1 of reaction sequence 1.
(9) D-Fructose 6-phosphate <=> alpha-D-Glucose 6-phosphate. alpha-D-Glucose 6-phosphate <=> D-Fructose 6-phosphate (R13199, EC 5.3.1.9). Catalysed by glucose-6-phosphate isomerase: pgi (AHML_00795); glucose-6-phosphate isomerase, archaeal: AHML_11205.
(10) alpha-D-Glucose 6-phosphate <=> beta-D-Glucose 6-phosphate (R02739, EC 5.1.3.15, 5.3.1.9). Catalysed by glucose-6-phosphate 1-epimerase: AHML_19135; glucose-6-phosphate isomerase: pgi; glucose-6-phosphate isomerase, archaeal: AHML_11205.

Reaction sequence 9 (genes listed for only part of it)
(1) L-Lysine <=> 5-Aminopentanamide. Reaction R00449. No gene is listed for this step.
(2) 5-Aminopentanamide <=> 5-Aminopentanoate. Reaction R02273. No gene is listed for this step.
(3) 5-Aminopentanoate <=> 5-Oxopentanoate. 5-Aminopentanoate + 2-Oxoglutarate <=> 5-Oxopentanoate + L-Glutamate (R02274, EC 2.6.1.48). Catalysed by 4-aminobutyrate aminotransferase / (S)-3-amino-2-methylpropionate transaminase / 5-aminovalerate transaminase: AHML_16190.
(4) 5-Oxopentanoate <=> Glutarate. 5-Oxopentanoate + NAD+ + H2O <=> Glutarate + NADH + H+ (R02401, EC 1.2.1.20). Catalysed by succinate-semialdehyde dehydrogenase / glutarate-semialdehyde dehydrogenase: AHML_16185.
(5) Glutarate + 2-Oxoglutarate <=> (S)-2-Hydroxyglutarate + Succinate. Reaction R12216. No gene is listed for this step.
(6) (S)-2-Hydroxyglutarate <=> 2-Oxoglutarate. Reaction R12217. No gene is listed for this step.
(7) From the product of step 4: Glutarate <=> Glutaryl-CoA. Glutarate + Succinyl-CoA <=> Glutaryl-CoA + Succinate (R13035, EC 2.8.3.-). Catalysed by glutaryl-CoA transferase: AHML_06610.
(8) Glutaryl-CoA <=> Crotonoyl-CoA. Glutaryl-CoA + Electron-transferring flavoprotein <=> Crotonoyl-CoA + Reduced electron-transferring flavoprotein + CO2 (R02488, EC 1.3.8.6). Catalysed by glutaryl-CoA dehydrogenase: AHML_06605.
(9) Crotonoyl-CoA <=> (S)-3-Hydroxybutanoyl-CoA. (S)-3-Hydroxybutanoyl-CoA <=> Crotonoyl-CoA + H2O (R03026, EC 4.2.1.17). Catalysed by 3-hydroxyacyl-CoA dehydrogenase / enoyl-CoA hydratase / 3-hydroxybutyryl-CoA epimerase: fadJ (AHML_12260); 3-hydroxyacyl-CoA dehydrogenase / enoyl-CoA hydratase / 3-hydroxybutyryl-CoA epimerase / enoyl-CoA isomerase: fadB (AHML_00740).
(10) (S)-3-Hydroxybutanoyl-CoA <=> Acetoacetyl-CoA. (S)-3-Hydroxybutanoyl-CoA + NAD+ <=> Acetoacetyl-CoA + NADH + H+ (R01975, EC 1.1.1.35). Catalysed by 3-hydroxyacyl-CoA dehydrogenase / enoyl-CoA hydratase / 3-hydroxybutyryl-CoA epimerase: fadJ; 3-hydroxyacyl-CoA dehydrogenase / enoyl-CoA hydratase / 3-hydroxybutyryl-CoA epimerase / enoyl-CoA isomerase: fadB.
(11) Acetoacetyl-CoA <=> Acetyl-CoA. 2 Acetyl-CoA <=> CoA + Acetoacetyl-CoA (R00238, EC 2.3.1.16, 2.3.1.9). Catalysed by acetyl-CoA C-acetyltransferase: AHML_12330; acetyl-CoA acyltransferase: fadA (AHML_00735), fadI (AHML_12265).

Reaction sequence 10 (genes listed for only part of it)
(1) Glycine <=> L-Serine. 5,10-Methylenetetrahydrofolate + Glycine + H2O <=> Tetrahydrofolate + L-Serine (R00945, EC 2.1.2.1). Catalysed by glycine hydroxymethyltransferase: glyA (AHML_17825).
(2) L-Serine <=> Hydroxypyruvate. Reaction R00588. No gene is listed for this step.
(3) Hydroxypyruvate <=> D-Glycerate. D-Glycerate + NAD+ <=> Hydroxypyruvate + NADH + H+ (R01388, EC 1.1.1.29). Catalysed by glycerate dehydrogenase: AHML_17300.
(4) D-Glycerate <=> 2-Phospho-D-glycerate. D-Glycerate + ATP <=> 2-Phospho-D-glycerate + ADP (R08572, EC 2.7.1.165). Catalysed by glycerate 2-kinase: AHML_03300.
(5) 2-Phospho-D-glycerate <=> Phosphoenolpyruvate. 2-Phospho-D-glycerate <=> Phosphoenolpyruvate + H2O (R00658, EC 4.2.1.11). Catalysed by enolase 1/2/3: AHML_04185.
(6) Phosphoenolpyruvate <=> Oxaloacetate. Reaction R00345 (AHML_03030), as in step 3 of reaction sequence 7.
(7) Oxaloacetate <=> (S)-Malate. Reaction R00342 (AHML_03385), as in step 8 of reaction sequence 2.
(8) (S)-Malate <=> L-Malyl-CoA. Reaction R01256. No gene is listed for this step.
(9) L-Malyl-CoA <=> Glyoxylate. Reaction R00473. No gene is listed for this step.
(10) Glyoxylate <=> Glycine. Reaction R00588. No gene is listed for this step.

Reaction sequence 11 (genes listed for only part of it)
(1) L-Lysine <=> Cadaverine. L-Lysine <=> Cadaverine + CO2 (R00462, EC 4.1.1.18). Catalysed by lysine decarboxylase: AHML_06345.
(2) Cadaverine <=> 5-Aminopentanal. Reaction R12214. No gene is listed for this step.
(3) 5-Aminopentanal <=> 5-Aminopentanoate. 5-Aminopentanal + NAD+ + H2O <=> 5-Aminopentanoate + NADH + H+ (R12215, EC 1.2.1.19). Catalysed by aminobutyraldehyde dehydrogenase: AHML_20245.
(4) 5-Aminopentanoate <=> 5-Oxopentanoate. Reaction R02274 (AHML_16190), as in step 3 of reaction sequence 9.
(5) 5-Oxopentanoate <=> Glutarate. Reaction R02401 (AHML_16185), as in step 4 of reaction sequence 9.
(6) Glutarate + 2-Oxoglutarate <=> (S)-2-Hydroxyglutarate + Succinate. Reaction R12216. No gene is listed for this step.
(7) (S)-2-Hydroxyglutarate <=> 2-Oxoglutarate. Reaction R12217. No gene is listed for this step.

Reaction sequence 12 (genes listed for only part of it)
(1) beta-D-Glucose 6-phosphate <=> D-Glucono-1,5-lactone 6-phosphate. Reaction R02736. No gene is listed for this step.
(2) D-Glucono-1,5-lactone 6-phosphate <=> 6-Phospho-D-gluconate. Reaction R02035 (AHML_16475), as in step 2 of reaction sequence 8.
(3) 6-Phospho-D-gluconate <=> 2-Dehydro-3-deoxy-6-phospho-D-gluconate. 6-Phospho-D-gluconate <=> 2-Dehydro-3-deoxy-6-phospho-D-gluconate + H2O (R02036, EC 4.2.1.12). Catalysed by phosphogluconate dehydratase: AHML_01420.
(4) 2-Dehydro-3-deoxy-6-phospho-D-gluconate <=> D-Glyceraldehyde 3-phosphate + Pyruvate (R05605, EC 4.1.2.14). Catalysed by 2-dehydro-3-deoxyphosphogluconate aldolase / (4S)-4-hydroxy-2-oxoglutarate aldolase: AHML_01425.

Further reactions
- Acetyl-CoA <=> Malonyl-CoA. ATP + Acetyl-CoA + HCO3- <=> ADP + Orthophosphate + Malonyl-CoA (R00742, EC 6.4.1.2). Catalysed by acetyl-CoA carboxylase, biotin carboxylase subunit: AHML_17890; acetyl-CoA carboxylase carboxyl transferase subunit alpha: AHML_06330; acetyl-CoA carboxylase carboxyl transferase subunit beta: AHML_14200; acetyl-CoA carboxylase biotin carboxyl carrier protein: AHML_17885.
- 3-Hydroxypropionyl-CoA <=> Propenoyl-CoA. 3-Hydroxypropionyl-CoA <=> Propenoyl-CoA + H2O (R03045, EC 4.2.1.17). Catalysed by 3-hydroxyacyl-CoA dehydrogenase / enoyl-CoA hydratase / 3-hydroxybutyryl-CoA epimerase: fadJ; 3-hydroxyacyl-CoA dehydrogenase / enoyl-CoA hydratase / 3-hydroxybutyryl-CoA epimerase / enoyl-CoA isomerase: fadB.
- Propenoyl-CoA <=> Propanoyl-CoA. Propanoyl-CoA + NADP+ <=> Propenoyl-CoA + NADPH + H+ (R00919, EC 1.3.1.-). Catalysed by acrylyl-CoA reductase (NADPH): AHML_00905.
- Acetaldehyde <=> Acetyl-CoA. Acetaldehyde + CoA + NAD+ <=> Acetyl-CoA + NADH + H+ (R00228, EC 1.2.1.10). Catalysed by acetaldehyde dehydrogenase (acetylating): AHML_07245; acetaldehyde dehydrogenase / alcohol dehydrogenase: AHML_13890.
- Acetoacetyl-CoA <=> (R)-3-Hydroxybutanoyl-CoA. (R)-3-Hydroxybutanoyl-CoA + NADP+ <=> Acetoacetyl-CoA + NADPH + H+ (R01977, EC 1.1.1.36). Catalysed by acetoacetyl-CoA reductase: AHML_10535.
- Oxaloacetate + Acetyl-CoA <=> Citrate. Citrate + CoA <=> Acetyl-CoA + H2O + Oxaloacetate (R00351, EC 2.3.3.1, 2.3.3.5). Catalysed by citrate synthase: AHML_10385; 2-methylcitrate synthase: AHML_11605.
- Isocitrate <=> Oxalosuccinate. Isocitrate + NADP+ <=> Oxalosuccinate + NADPH + H+ (R01899, EC 1.1.1.42). Catalysed by isocitrate dehydrogenase: AHML_07765.
- Oxalosuccinate <=> 2-Oxoglutarate. Oxalosuccinate <=> 2-Oxoglutarate + CO2 (R00268, EC 1.1.1.42). Catalysed by isocitrate dehydrogenase: AHML_07765.
- 2-Oxoglutarate <=> L-Glutamate. L-Glutamate + NADP+ + H2O <=> 2-Oxoglutarate + Ammonia + NADPH + H+ (R00248, EC 1.4.1.13, 1.4.1.4). Catalysed by glutamate dehydrogenase (NADP+): AHML_08945; glutamate synthase (NADPH) large chain: gltB (AHML_14355); glutamate synthase (NADPH) small chain: gltD (AHML_14360).
- L-Lysine <=> D-Lysine (R00460, EC 5.1.1.10). Catalysed by amino-acid racemase: AHML_18990; amino-acid racemase: AHML_13840.
- (R)-2-Hydroxyglutarate <=> 2-Oxoglutarate (R13036, EC 1.1.-.-). Catalysed by (R)-2-hydroxyglutarate dehydrogenase: AHML_14050.
- 5-Carboxy-2-pentenoyl-CoA <=> (3S)-3-Hydroxyadipyl-CoA. 5-Carboxy-2-pentenoyl-CoA + H2O <=> (3S)-3-Hydroxyadipyl-CoA (R06942, EC 4.2.1.17). Catalysed by 3-hydroxyacyl-CoA dehydrogenase / enoyl-CoA hydratase / 3-hydroxybutyryl-CoA epimerase: fadJ; 3-hydroxyacyl-CoA dehydrogenase / enoyl-CoA hydratase / 3-hydroxybutyryl-CoA epimerase / enoyl-CoA isomerase: fadB.
- (3S)-3-Hydroxyadipyl-CoA <=> 3-Oxoadipyl-CoA. (3S)-3-Hydroxyadipyl-CoA + NAD+ <=> 3-Oxoadipyl-CoA + NADH + H+ (R06941, EC 1.1.1.35). Catalysed by 3-hydroxyacyl-CoA dehydrogenase / enoyl-CoA hydratase / 3-hydroxybutyryl-CoA epimerase: fadJ; 3-hydroxyacyl-CoA dehydrogenase / enoyl-CoA hydratase / 3-hydroxybutyryl-CoA epimerase / enoyl-CoA isomerase: fadB.
- 3-Oxoadipyl-CoA <=> Succinyl-CoA. Succinyl-CoA + Acetyl-CoA <=> CoA + 3-Oxoadipyl-CoA (R00829, EC 2.3.1.16). Catalysed by acetyl-CoA acyltransferase: fadA, fadI.
- Acetate <=> Acetyl-CoA. ATP + Acetate + CoA <=> AMP + Diphosphate + Acetyl-CoA (R00235, EC 6.2.1.1). Catalysed by acetyl-CoA synthetase: AHML_17870.
- CO2 <=> Formate. CO2 + Hydrogen <=> Formate (R12754, EC 1.17.98.5). Catalysed by formate dehydrogenase (hydrogenase) / hydrogen-dependent carbon dioxide reductase: AHML_13240, AHML_13245.
- Formate + Tetrahydrofolate <=> 10-Formyltetrahydrofolate. Tetrahydrofolate + Formate + ATP <=> ADP + Orthophosphate + 10-Formyltetrahydrofolate (R00943, EC 6.3.4.3). Catalysed by formate--tetrahydrofolate ligase: AHML_08840.
- 10-Formyltetrahydrofolate <=> 5,10-Methenyltetrahydrofolate. 5,10-Methenyltetrahydrofolate + H2O <=> 10-Formyltetrahydrofolate + H+ (R01655, EC 3.5.4.9). Catalysed by methylenetetrahydrofolate dehydrogenase (NADP+) / methenyltetrahydrofolate cyclohydrolase: AHML_10045.
- 5,10-Methenyltetrahydrofolate <=> 5,10-Methylenetetrahydrofolate. 5,10-Methylenetetrahydrofolate + NADP+ <=> 5,10-Methenyltetrahydrofolate + NADPH (R01220, EC 1.5.1.5). Catalysed by methylenetetrahydrofolate dehydrogenase (NADP+) / methenyltetrahydrofolate cyclohydrolase: AHML_10045.
- 5,10-Methylenetetrahydrofolate <=> 5-Methyltetrahydrofolate. 5-Methyltetrahydrofolate + NAD+ <=> 5,10-Methylenetetrahydrofolate + NADH + H+ (R07168, EC 1.5.1.54). Catalysed by methylenetetrahydrofolate reductase (NADH): AHML_20885.
- (2R)-3-Sulfolactate <=> 3-Sulfopyruvate. (2R)-3-Sulfolactate + NAD+ <=> 3-Sulfopyruvate + NADH + H+ (R07136, EC 1.1.1.37). Catalysed by malate dehydrogenase: AHML_03385.
- L-Aspartate <=> 4-Phospho-L-aspartate. ATP + L-Aspartate <=> ADP + 4-Phospho-L-aspartate (R00480, EC 2.7.2.4). Catalysed by aspartate kinase: AHML_13660, AHML_19725; bifunctional aspartokinase / homoserine dehydrogenase 1: thrA (AHML_16290); bifunctional aspartokinase / homoserine dehydrogenase 2: metL (AHML_03020).
- 4-Phospho-L-aspartate <=> L-Aspartate 4-semialdehyde. L-Aspartate 4-semialdehyde + Orthophosphate + NADP+ <=> 4-Phospho-L-aspartate + NADPH + H+ (R02291, EC 1.2.1.11). Catalysed by aspartate-semialdehyde dehydrogenase: AHML_10505, AHML_14215.
- Ascorbate <=> L-Ascorbate 6-phosphate. Protein N(pi)-phospho-L-histidine + Ascorbate <=> Protein histidine + L-Ascorbate 6-phosphate (R07671, EC 2.7.1.194). Catalysed by ascorbate PTS system EIIA or EIIAB component: AHML_00895; ascorbate PTS system EIIB component: AHML_00890; ascorbate PTS system EIIC component: ulaA (AHML_00885).
- L-Ribulose 5-phosphate <=> D-Xylulose 5-phosphate (R05850, EC 5.1.3.4). Catalysed by L-ribulose-5-phosphate 4-epimerase: araD (AHML_10280).
- 3-Oxopropanoate <=> Acetyl-CoA. 3-Oxopropanoate + CoA + NAD+ <=> Acetyl-CoA + CO2 + NADH + H+ (R00705, EC 1.2.1.18, 1.2.1.27). Catalysed by malonate-semialdehyde dehydrogenase (acetylating) / methylmalonate-semialdehyde dehydrogenase: AHML_01205, AHML_12695, AHML_14790.
- 3-Oxopropanoate <=> Acetyl-CoA. 3-Oxopropanoate + CoA + NADP+ <=> Acetyl-CoA + CO2 + NADPH + H+ (R00706, EC 1.2.1.18). Catalysed by malonate-semialdehyde dehydrogenase (acetylating) / methylmalonate-semialdehyde dehydrogenase: AHML_01205, AHML_12695, AHML_14790.
- D-Fructose 6-phosphate <=> D-Fructose 1,6-bisphosphate. ATP + D-Fructose 6-phosphate <=> ADP + D-Fructose 1,6-bisphosphate (R00756, EC 2.7.1.11). Catalysed by 6-phosphofructokinase 1: AHML_11015.
- Oxaloacetate <=> Phosphoenolpyruvate. ATP + Oxaloacetate <=> ADP + Phosphoenolpyruvate + CO2 (R00341, EC 4.1.1.49). Catalysed by phosphoenolpyruvate carboxykinase (ATP): AHML_02890.
- (S)-Malate <=> Pyruvate + CO2. (S)-Malate + NADP+ <=> Pyruvate + CO2 + NADPH + H+ (R00216, EC 1.1.1.40). Catalysed by malate dehydrogenase (oxaloacetate-decarboxylating)(NADP+): AHML_21880.
- 2-Oxo-2,3-dihydrofuran-5-acetate <=> 3-Oxoadipate. 2-Oxo-2,3-dihydrofuran-5-acetate + H2O <=> 3-Oxoadipate (R02991, EC 3.1.1.24). Catalysed by 3-oxoadipate enol-lactonase: AHML_08815.
- 3-(Methylthio)propanoate <=> 3-(Methylthio)propanoyl-CoA. ATP + 3-(Methylthio)propanoate + CoA <=> AMP + Diphosphate + 3-(Methylthio)propanoyl-CoA (R10820, EC 6.2.1.44). Catalysed by 3-(methylthio)propionyl---CoA ligase: AHML_12100.
- Hydrogen sulfide <=> Sulfur. Hydrogen sulfide + 2 Ferricytochrome c <=> Sulfur + 2 Ferrocytochrome c + 2 H+ (R09499, EC 1.8.2.3). Catalysed by cytochrome subunit of sulfide dehydrogenase: AHML_14645.
- Acetaldehyde <=> Acetate. Acetaldehyde + NADP+ + H2O <=> Acetate + NADPH + H+ (R00711, EC 1.2.1.-). Catalysed by aldehyde dehydrogenase: AHML_06595.
- Glycolate <=> Glyoxylate. Glycolate + NAD+ <=> Glyoxylate + NADH + H+ (R00717, EC 1.1.1.29). Catalysed by glycerate dehydrogenase: AHML_17300.
- Fumarate + Acetoacetate <=> 4-Fumarylacetoacetate. Acetoacetate + Fumarate <=> 4-Fumarylacetoacetate + H2O (R01364, EC 3.7.1.2). Catalysed by fumarylacetoacetate (FAA) hydrolase: AHML_14110.
- (S)-Malate <=> Glyoxylate. (S)-Malate + CoA <=> Acetyl-CoA + H2O + Glyoxylate (R00472, EC 2.3.3.9). Catalysed by malate synthase: AHML_15175.
- Pyruvate <=> Phosphoenolpyruvate. ATP + Pyruvate <=> ADP + Phosphoenolpyruvate (R00200, EC 2.7.1.40). Catalysed by pyruvate kinase: AHML_00125, AHML_07320, AHML_16460.
- Phosphonoacetaldehyde <=> Acetaldehyde. Phosphonoacetaldehyde + H2O <=> Acetaldehyde + Orthophosphate (R00747, EC 3.11.1.1). Catalysed by phosphonoacetaldehyde hydrolase: AHML_10480.

The pathway described above: Microbial metabolism in diverse environments - Aeromonas hydrophila ML09-119
KEGG pathway ahy01120
Class: Pathway map
